Streptomycin biosynthesis in Taylorella asinigenitalis (strain MCE3)
Subsystem of Path2Models BMID000000141127, a genome-scale metabolic model of Taylorella asinigenitalis (strain MCE3). It holds 7 reactions and 8 genes.
The model assigns no subsystems; reactions are grouped by the KEGG pathway of their KEGG reaction, so a group may be only a fragment of its pathway. Arrows are two-way because the pipeline did not curate directions.

- H(+) + dTDP-4-dehydro-6-deoxy-L-mannose(2-) + NADPH <=> NADP(+) + dTDP-6-deoxy-beta-L-mannose in the intracellular. dTDP-6-deoxy-L-talose:NADP+ 4-oxidoreductase (EC 1.1.1.133, 1.1.1.134), encoded by TASI_0600 or MetaCyc_GH5G_599_MONOMER.
- beta-D-glucose 6-phosphate(2-) <=> alpha-D-glucose 1-phosphate(2-) in the intracellular. alpha-D-Glucose 1-phosphate 1,6-phosphomutase (EC 5.4.2.2, 5.4.2.5), encoded by TASI_0329.
- H(+) + diphosphate(3-) + dTDP-alpha-D-glucose <=> H(+) + dTTP(3-) + alpha-D-glucose 1-phosphate(2-) in the intracellular. dTTP:alpha-D-glucose-1-phosphate thymidylyltransferase (EC 2.7.7.24, 2.7.7.33), encoded by MetaCyc_GH5G_1297_MONOMER.
- beta-D-glucose 6-phosphate(2-) <=> 1D-myo-inositol 3-phosphate(2-) in the intracellular. 1D-myo-inositol-3-phosphate lyase (isomerizing) (EC 5.5.1.4), no gene assigned.
- H2O + 1D-myo-inositol 3-phosphate(2-) <=> myo-inositol + phosphate in the intracellular. 1D-myo-Inositol 3-phosphate phosphohydrolase (EC 3.1.3.25), encoded by TASI_0639 or MetaCyc_GH5G_638_MONOMER.
- dTDP-4-dehydro-6-deoxy-L-mannose(2-) <=> dTDP-4-dehydro-6-deoxy-alpha-D-glucose in the intracellular. dTDP-4-dehydro-6-deoxy-D-glucose 3,5-epimerase (EC 5.1.3.13), encoded by MetaCyc_GH5G_64_MONOMER.
- H2O + dTDP-4-dehydro-6-deoxy-alpha-D-glucose <=> dTDP-alpha-D-glucose in the intracellular. dTDPglucose 4,6-hydro-lyase (EC 4.2.1.46), encoded by TASI_0064 or MetaCyc_GH5G_64_MONOMER.